One subsystem of SRR9275439.asm1 (Gibbons-Lab/2021_microbiome_course_data), a genome-scale metabolic model of an organism or community that the file does not name: 3 reactions and 4 genes.
The model file names no subsystems; reactions are grouped by the subsystem or pathway that their identifiers have in BiGG, VMH, KEGG or MetaCyc, so a group may be only a fragment of its pathway.

1. Dihydrofolate reductase (NAD+), EC 1.5.1.3
   7,8-Dihydrofolate + H+ + Nicotinamide adenine dinucleotide - reduced → Nicotinamide adenine dinucleotide + 5,6,7,8-Tetrahydrofolate  (cytosol)
   Genes: k141_110_91

2. Glycine cleavage complex, EC 2.1.2.10
   S Aminomethyldihydrolipoylprotein CH6NS2X + 5,6,7,8-Tetrahydrofolate → Dihydrolipolprotein H2S2X + 5,10-Methylenetetrahydrofolate + Ammonium  (cytosol)
   Genes: k141_30_31 or (k141_30_31 and k141_76_117)

3. FGFT_1
   N1-(5-Phospho-D-ribosyl)glycinamide + H2O + 5,10-Methenyltetrahydrofolate → N2-Formyl-N1-(5-phospho-D-ribosyl)glycinamide + 2 H+ + 5,6,7,8-Tetrahydrofolate  (cytosol)
   Genes: k141_101_346

Genes: k141_110_91, k141_101_346, k141_30_31, k141_76_117

Subsystem: One carbon pool by folate